Isoleucine degradation in Staphylococcus aureus subsp. aureus MW2
Subsystem of Staphylococcus aureus subsp. aureus MW2 SEED model (ModelSEED/ProjectNotebooks), a genome-scale metabolic model of Staphylococcus aureus subsp. aureus MW2. It holds 8 reactions and 11 genes.

reaction | equation | compartment | EC | gene rule | PMID
L-Isoleucine:2-oxoglutarate aminotransferase | 2-Oxoglutarate + L-Isoleucine <-> L-Glutamate + 3MOP | cytosol | 2.6.1.42 | peg.509 | -
rxn07434 | TPP + H+ + 3MOP -> CO2 + 2-Methyl-1-hydroxybutyl-TPP | cytosol | 1.2.4.4 | peg.1469 and peg.1470 and peg.1469 | -
rxn07435 | Lipoamide + 2-Methyl-1-hydroxybutyl-TPP <-> TPP + S-(2-Methylbutanoyl)-dihydrolipoamide-E | cytosol | 1.2.4.4 | peg.1469 and peg.1470 and peg.1469 | -
(S)-2-methylbutanoyl-CoA:enzyme N6-(dihydrolipoyl)lysine | Dihydrolipoamide + 2-Methylbutyryl-CoA <-> CoA + S-(2-Methylbutanoyl)-dihydrolipoamide-E | cytosol | 2.3.1.168 | peg.1468 | -
(2S,3S)-3-hydroxy-2-methylbutanoyl-CoA:NAD+ oxidoreductase | NAD + 2-methyl-3-hydroxy-butyryl-CoA <-> NADH + H+ + 2-Methylacetoacetyl-CoA | cytosol | 1.1.1.35 | (peg.2269) or (peg.208) | -
Propanoyl-CoA:acetyl-CoA C-acyltransferase | Acetyl-CoA + Propionyl-CoA <-> CoA + 2-Methylacetoacetyl-CoA | cytosol | 2.3.1.16 | (peg.531) or (peg.207) or (peg.330) | -
(2S,3S)-3-Hydroxy-2-methylbutanoyl-CoA hydro-liase | 2-methyl-3-hydroxy-butyryl-CoA <-> H2O + Tiglyl-CoA | cytosol | 4.2.1.17 | peg.208 | -
(S)-2-methylbutanoyl-CoA:oxygen 2,3-oxidoreductase | O2 + 2 2-Methylbutyryl-CoA -> 2 H2O + 2 Tiglyl-CoA | cytosol | 1.3.99.2 | (peg.2203) or (peg.149) | -